One subsystem of Path2Models BMID000000140456, a genome-scale metabolic model of Streptococcus pneumoniae (strain JJA): 6 reactions and 11 genes.
The model assigns no subsystems; reactions are grouped by the KEGG pathway of their KEGG reaction, so a group may be only a fragment of its pathway. Arrows are two-way because the pipeline did not curate directions.

reaction | equation | compartment | EC | gene rule | PMID
Acetyl-CoA:carbon-dioxide ligase (ADP-forming) | H(+) + malonyl-CoA(5-) + ADP + phosphate <-> acetyl-CoA(4-) + ATP + bicarbonate | intracellular | 6.4.1.2 | SPJ_0409 or SPJ_0411 or SPJ_0412 or SPJ_0413 | -
ATP:propanoate phosphotransferase | ATP + propionate <-> propanoyl phosphate + ADP | intracellular | 2.7.2.1, 2.7.2.15 | SPJ_2050 | -
propanoyl-CoA:phosphate propanoyltransferase | CoA + propanoyl phosphate <-> propionyl-CoA(4-) + phosphate | intracellular | 2.3.1.8, 2.3.1.n10 | SPJ_1037 | -
propanoyl-CoA:formate C-propanoyltransferase | formate + propionyl-CoA(4-) <-> CoA + 2-oxobutanoate | intracellular | 2.3.1.54 | SPJ_0263 or SPJ_0444 | -
2-Hydroxybutyrate:NAD+ oxidoreductase | H(+) + NADH(2-) + 2-oxobutanoate <-> 2-hydroxybutyrate + NAD(+) | intracellular | 1.1.1.27 | SPJ_1135 | -
Propane-1,3-diol:NAD+ 1-oxidoreductase | H(+) + NADH(2-) + propanal <-> propan-1-ol + NAD(+) | intracellular | 1.1.1.1, 1.1.1.202 | MetaCyc_GI12_286_MONOMER or MetaCyc_GI12_1996_MONOMER | -

Subsystem: Propanoate metabolism